Tyrosine metabolism in an organism or community that the file does not name
Subsystem of 1496.2355.PATRIC.KEGGprot.bhi (csbl/cdifficile_diet_interactions), a genome-scale metabolic model of an organism or community that the file does not name. It holds 5 reactions and 7 genes.
The model file names no subsystems; reactions are grouped by the subsystem or pathway that their identifiers have in BiGG, VMH, KEGG or MetaCyc, so a group may be only a fragment of its pathway.
Gene identifiers with a prefix, such as pfu:PF0075, appear to be sequence matches in KEGG and can belong to other species.

reaction | equation | compartment | EC | gene rule | PMID
rxn38318_c: 3,4-Dihydroxyphenylglycolaldehyde Reductase | 3,4-Dihydroxymandelaldehyde + NADH + H+ <-> 3,4-Dihydroxyphenylethyleneglycol + NAD | cytosol | 1.1.1.1 | pfu:PF0075 or cdf:CD630_03340 or toc:Toce_0214 or pdc:CDIF630_03250 or pdc:CDIF630_03291 | -
rxn00801_c: 3-Fumarylpyruvate Fumarylhydrolase | 3-Fumarylpyruvate + H2O -> Pyruvate + H+ + Fumarate | cytosol | 3.7.1.-, 3.7.1.20, 3.7.1.5 | gej:A0V43_04730 or aqt:FN924_17550 | -
rxn01825_c: Homogentisate:oxygen 1,2-oxidoreductase (decyclizing) | O2 + Homogentisate -> 4-Maleylacetoacetate + H+ | cytosol | 1.13.11.5 | - | -
rxn02276_c: 4-Maleylacetoacetate cis-trans-isomerase | 4-Maleylacetoacetate <-> Fumarylacetoacetate | cytosol | 5.2.1.2 | - | -
rxn00993_c: 4-Fumarylacetoacetate Fumarylhydrolase | Fumarylacetoacetate + H2O -> H+ + Fumarate + Acetoacetate | cytosol | 3.7.1.2 | - | -